# Cardiolipin Biosynthesis CL(i-12:0/i-18:0/a-25:0/i-19:0)[rac] (SMP0462124)

Organism: Homo sapiens
Category: Metabolite Pathway / Metabolic

## Description
Cardiolipin (CL) is an important component of the inner mitochondrial membrane where it constitutes about 20% of the total lipid composition. It is essential for the optimal function of numerous enzymes that are involved in mitochondrial energy metabolism (Wikipedia). Cardiolipin biosynthesis occurs mainly in the mitochondria, but there also exists an alternative synthesis route for CDP-diacylglycerol that takes place in the endoplasmic reticulum. This second route may supplement this pathway. All membrane-localized enzymes are coloured dark green in the image. First, dihydroxyacetone phosphate (or glycerone phosphate) from glycolysis is used by the cytosolic enzyme glycerol-3-phosphate dehydrogenase [NAD(+)] to synthesize sn-glycerol 3-phosphate. Second, the mitochondrial outer membrane enzyme glycerol-3-phosphate acyltransferase esterifies an acyl-group to the sn-1 position of sn-glycerol 3-phosphate to form 1-acyl-sn-glycerol 3-phosphate (lysophosphatidic acid or LPA). Third, the enzyme 1-acyl-sn-glycerol-3-phosphate acyltransferase converts LPA into phosphatidic acid (PA or 1,2-diacyl-sn-glycerol 3-phosphate) by esterifying an acyl-group to the sn-2 position of the glycerol backbone. PA is then transferred to the inner mitochondrial membrane to continue cardiolipin synthesis. Fourth, magnesium-dependent phosphatidate cytidylyltransferase catalyzes the conversion of PA into CDP-diacylglycerol. Fifth, CDP-diacylglycerol--glycerol-3-phosphate 3-phosphatidyltransferase synthesizes phosphatidylglycerophosphate (PGP). Sixth, phosphatidylglycerophosphatase and protein-tyrosine phosphatase dephosphorylates PGP to form phosphatidylglycerol (PG). Last, cardiolipin synthase catalyzes the synthesis of cardiolipin by transferring a phosphatidyl group from a second CDP-diacylglycerol to PG. It requires a divalent metal cation cofactor.

## Proteins
Glycerol-3-phosphate dehydrogenase [NAD(+)], cytoplasmic (GPD1, P21695); 1-Acyl-sn-glycerol-3-phosphate acyltransferase epsilon (AGPAT5, Q9NUQ2); Phosphatidate cytidylyltransferase 2 (CDS2, O95674); CDP-diacylglycerol--glycerol-3-phosphate 3-phosphatidyltransferase, mitochondrial (PGS1, Q32NB8); Phosphatidylglycerophosphatase and protein-tyrosine phosphatase 1 (PTPMT1, Q8WUK0); Cardiolipin synthase (CRLS1, Q9UJA2); Glycerol-3-phosphate acyltransferase

## Genes in the diagram
GPAM

## Metabolites
CDP-DG(a-25:0/i-19:0); CDP-DG(i-12:0/i-18:0); Coenzyme A; Cytidine monophosphate; Cytidine triphosphate; Dihydroxyacetone phosphate; Glycerol 3-phosphate; Hydrogen Ion; Isododecanoyl-CoA; Isooctadecanoyl-CoA; LysoPA(i-12:0/0:0); NAD; NADH; PA(i-12:0/i-18:0); PG(16:0/16:0); PGP(i-12:0/i-18:0); Phosphate; Pyrophosphate; Water

## Reactions among these elements
1. Dihydroxyacetone phosphate + NADH => Glycerol 3-phosphate + NAD; catalysed by Glycerol-3-phosphate dehydrogenase [NAD(+)], cytoplasmic (GPD1)
2. Isododecanoyl-CoA + Glycerol 3-phosphate => Coenzyme A + LysoPA(i-12:0/0:0); catalysed by Glycerol-3-phosphate acyltransferase (GPAM)
3. LysoPA(i-12:0/0:0) + Isooctadecanoyl-CoA => PA(i-12:0/i-18:0) + Coenzyme A; catalysed by 1-Acyl-sn-glycerol-3-phosphate acyltransferase epsilon (AGPAT5)
4. Cytidine triphosphate + PA(i-12:0/i-18:0) => Pyrophosphate + CDP-DG(i-12:0/i-18:0); catalysed by Phosphatidate cytidylyltransferase 2 (CDS2)
5. CDP-DG(i-12:0/i-18:0) + Glycerol 3-phosphate => PGP(i-12:0/i-18:0) + Cytidine monophosphate; catalysed by CDP-diacylglycerol--glycerol-3-phosphate 3-phosphatidyltransferase, mitochondrial (PGS1)

## References
PMID 16678169, PMID 21173190, PMID 22409430, PMID 18238778, PMID 24549054, PMID 7772607, PMID 14702039, PMID 17974005